iPSC_DA (opencobra/cobratoolbox): R group synthesis
Organism: Homo sapiens
8 reactions.

reaction | equation | compartment | EC | gene rule | PMID
R Group Artificial Flux | 2 H+ [mitochondrion] + 2 NADPH [mitochondrion] + 3 FADH2 [mitochondrion] + Eicosa-5,8,11,14,17-All-Cis-Pentaenoyl Coenzyme A [cytosol] → 2 NADP+ [mitochondrion] + 3 FAD [mitochondrion] + 1.25 R Group 2 Coenzyme A [cytosol] | several | - | - | -
R Total Flux 2 Position | R Group 2 Coenzyme A + R Group 4 Coenzyme A → 2 R Total 2 Coenzyme A | cytosol | - | - | -
R Group to Palmitate Conversion | R Total 2 Coenzyme A → Palmitoyl Coenzyme A (N-C16:0 Coenzyme A) | cytosol | - | - | -
R Group Artificial Flux | FADH2 [mitochondrion] + Octadecenoyl Coenzyme A (N-C18:1 Coenzyme A) [cytosol] → FAD [mitochondrion] + 1.125 R Group 4 Coenzyme A [cytosol] | several | - | - | -
R Group Artificial Flux | FADH2 [mitochondrion] + 11-Octadecenoyl Coenzyme A [cytosol] → FAD [mitochondrion] + 1.125 R Group 4 Coenzyme A [cytosol] | several | - | - | -
R Group Artificial Flux | FADH2 [mitochondrion] + Cis-15-Tetracosenoyl Coenzyme A [cytosol] → FAD [mitochondrion] + 1.5 R Group 4 Coenzyme A [cytosol] | several | - | - | -
R Group to Palmitate Conversion | R Total Coenzyme A → Palmitoyl Coenzyme A (N-C16:0 Coenzyme A) | cytosol | - | - | -
R Group to Palmitate Conversion | R Total 3 Coenzyme A → Palmitoyl Coenzyme A (N-C16:0 Coenzyme A) | cytosol | - | - | -